One subsystem of Lactobacillus reuteri strain An71 (Tjmoutinho/Lactobacillus), a genome-scale metabolic model of Limosilactobacillus reuteri: 7 reactions and 9 genes.
The model file names no subsystems; reactions are grouped by the subsystem or pathway that their identifiers have in BiGG, VMH, KEGG or MetaCyc, so a group may be only a fragment of its pathway.

1. dTTP:alpha-D-glucose-1-phosphate thymidylyltransferase, EC 2.7.7.24
   Glucose-1-phosphate + TTP <=> PPi + dTDPglucose  (cytosol)
   Genes: 1598_._312_._peg_._969

2. dTDPglucose 4,6-hydro-lyase, EC 4.2.1.46
   dTDPglucose => H2O + dTDP-4-oxo-6-deoxy-D-glucose  (cytosol)
   Genes: 1598_._312_._peg_._971

3. dTDP-4-dehydro-6-deoxy-D-glucose 3,5-epimerase, EC 5.1.3.13
   dTDP-4-oxo-6-deoxy-D-glucose <=> dTDP-4-oxo-L-rhamnose  (cytosol)
   Genes: 1598_._312_._peg_._970

4. dTDP-6-deoxy-L-mannose:NADP+ 4-oxidoreductase, EC 1.1.1.133
   NADP + dTDP-rhamnose <=> NADPH + H+ + dTDP-4-oxo-L-rhamnose  (cytosol)
   Genes: 1598_._312_._peg_._979 or 1598_._312_._peg_._979

5. 1D-myo-Inositol 3-phosphate phosphohydrolase, EC 3.1.3.25
   H2O + Inositol 3-phosphate => Phosphate + L-Inositol  (cytosol)
   Genes: 1598_._312_._peg_._1745

6. ATP:streptomycin 6-phosphotransferase, EC 2.7.1.72
   ATP + Streptomycin <=> ADP + Streptomycin 6-phosphate  (cytosol)
   Genes: 1598_._312_._peg_._1059 or 1598_._312_._peg_._55 or 1598_._312_._peg_._730

7. ATP:D-glucose 6-phosphotransferase, EC 2.7.1.1, 2.7.1.2
   ATP + D-Glucose <=> ADP + H+ + D-glucose-6-phosphate  (cytosol)
   Genes: 1598_._312_._peg_._491

Subsystem: Streptomycin biosynthesis